Cardiolipin Biosynthesis CL(18:2(9Z,12Z)/18:1(9Z)/18:0/20:4(5Z,8Z,11Z,14Z)) (SMP0217436)

Organism: Homo sapiens
Category: Metabolic

Summary
Cardiolipin (CL) is an important component of the inner mitochondrial membrane where it constitutes about 20% of the total lipid composition. It is essential for the optimal function of numerous enzymes that are involved in mitochondrial energy metabolism (Wikipedia). Cardiolipin biosynthesis occurs mainly in the mitochondria, but there also exists an alternative synthesis route for CDP-diacylglycerol that takes place in the endoplasmic reticulum. This second route may supplement this pathway. All membrane-localized enzymes are coloured dark green in the image. First, dihydroxyacetone phosphate (or glycerone phosphate) from glycolysis is used by the cytosolic enzyme glycerol-3-phosphate dehydrogenase [NAD(+)] to synthesize sn-glycerol 3-phosphate. Second, the mitochondrial outer membrane enzyme glycerol-3-phosphate acyltransferase esterifies an acyl-group to the sn-1 position of sn-glycerol 3-phosphate to form 1-acyl-sn-glycerol 3-phosphate (lysophosphatidic acid or LPA). Third, the enzyme 1-acyl-sn-glycerol-3-phosphate acyltransferase converts LPA into phosphatidic acid (PA or 1,2-diacyl-sn-glycerol 3-phosphate) by esterifying an acyl-group to the sn-2 position of the glycerol backbone. PA is then transferred to the inner mitochondrial membrane to continue cardiolipin synthesis. Fourth, magnesium-dependent phosphatidate cytidylyltransferase catalyzes the conversion of PA into CDP-diacylglycerol. Fifth, CDP-diacylglycerol--glycerol-3-phosphate 3-phosphatidyltransferase synthesizes phosphatidylglycerophosphate (PGP). Sixth, phosphatidylglycerophosphatase and protein-tyrosine phosphatase dephosphorylates PGP to form phosphatidylglycerol (PG). Last, cardiolipin synthase catalyzes the synthesis of cardiolipin by transferring a phosphatidyl group from a second CDP-diacylglycerol to PG. It requires a divalent metal cation cofactor.

References
PMID 24549054, PMID 7772607, PMID 14702039, PMID 17974005, PMID 15164054, PMID 10997877